One subsystem of 927787.3 (emmamglass/ProbioticsAndWomensHealth), a genome-scale metabolic model of Microbulbifer mangrovi: 7 reactions and 24 genes.
The model file names no subsystems; reactions are grouped by the subsystem or pathway that their identifiers have in BiGG, VMH, KEGG or MetaCyc, so a group may be only a fragment of its pathway.
Gene identifiers with a prefix, such as ica:Intca_1160, appear to be sequence matches in KEGG and can belong to other species.

- Selenate + ATP <-> Adenylylselenate + PPi in the cytosol. ATP:selenate adenylyltransferase (EC 2.7.7.4), encoded by ica:Intca_1160 or nmv:NITMOv2_0338 or ssam:E3D00_04020 or brq:CIT40_27720 or maga:Mag101_13415 or bbet:F8237_20105 or star:G3545_22785 or anc:GBB76_10480.
- Selenite + 3 NADPH + 4 H+ <-> 3 H2O + 3 NADP + Selenide in the cytosol. Hydrogen selenide:NADP+ oxidoreductase (EC 1.8.1.-, 1.8.1.9), encoded by mshg:MSG_02142 or ipo:Ilyop_2474 or tnr:Thena_0898 or bge:BC1002_4916 or goc:CXX93_12790 or mhyd:GTQ55_09140 or mche:BB28_13670 or git:C6V83_10585 or glu:F0M17_08935.
- H2O + ATP + Selenide <-> Selenophosphate + Phosphate + AMP + H+ in the cytosol. Selenide,Water Dikinase (EC 2.7.9.3), encoded by mhyd:GTQ55_15135 or cmag:CBW24_12840 or mhyd:GTQ55_05535.
- Methylselenic acid + 2 NADPH + 3 H+ <-> Methaneselenol + 2 H2O + 2 NADP in the cytosol. methaneselenol:NADP+ oxidoreductase (EC 1.8.1.9), encoded by mshg:MSG_02142 or ipo:Ilyop_2474 or tnr:Thena_0898 or bge:BC1002_4916 or goc:CXX93_12790 or mhyd:GTQ55_09140 or mche:BB28_13670 or git:C6V83_10585 or glu:F0M17_08935.
- Selenomethionine + H2O <-> Methaneselenol + NH3 + 2-Oxobutyrate in the cytosol. Selenomethionine methanethiol-lyase (deaminating) (EC 4.4.1.1, 4.4.1.11), encoded by cbi:CLJ_B0032.
- Selenocystathionine + H2O <-> NH3 + Pyruvate + Selenohomocysteine in the cytosol. Selenocystathionine L-homocysteine-lyase (deaminating) (EC 4.4.1.8), encoded by tta:Theth_1508.
- Selenohomocysteine + 5-Methyltetrahydropteroyltri-L-glutamate <-> Selenomethionine + Tetrahydropteroyltri-L-glutamate in the cytosol. 5-methyltetrahydropteroyltri-L-glutamate:L-selenohomocysteine Se-methyltransferase (EC 2.1.1.13, 2.1.1.14), encoded by mhyd:GTQ55_13730 or mhyd:GTQ55_09630.

Genes: mhyd:GTQ55_13730, mhyd:GTQ55_09630, ica:Intca_1160, nmv:NITMOv2_0338, ssam:E3D00_04020, brq:CIT40_27720, maga:Mag101_13415, bbet:F8237_20105, star:G3545_22785, anc:GBB76_10480, mshg:MSG_02142, ipo:Ilyop_2474, tnr:Thena_0898, bge:BC1002_4916, goc:CXX93_12790, mhyd:GTQ55_09140, mche:BB28_13670, git:C6V83_10585, glu:F0M17_08935, mhyd:GTQ55_15135, cmag:CBW24_12840, mhyd:GTQ55_05535, cbi:CLJ_B0032, tta:Theth_1508

Subsystem: Selenocompound metabolism